Pathway: Selenocompound metabolism - Acinetobacter sp. DUT-2
KEGG pathway acw00450
Organism: Acinetobacter sp. DUT-2 (Prokaryotes > Bacteria > other Gammaproteobacteria > Acinetobacter)
The steps and any description are KEGG's general ones. This genome's genes are matched to them by orthology.
Only part of this genome's gene assignments is listed here.
Class: Metabolism > Metabolism of other amino acids

## Reactions
* L-Selenocysteine => L-Alanine + Hydrogen selenide. L-Selenocysteine + Reduced acceptor <=> Hydrogen selenide + L-Alanine + Acceptor (R03599, EC 4.4.1.16). Catalysed by cysteine desulfurase / selenocysteine lyase: A0J50_10455.
* Selenate => Adenylyl selenate. ATP + Selenate <=> Diphosphate + Adenylyl selenate (R04929, EC 2.7.7.4). Catalysed by sulfate adenylyltransferase subunit 1: cysN (A0J50_12430); sulfate adenylyltransferase subunit 2: A0J50_12435.
* L-Selenocystathionine => Selenohomocysteine. L-Selenocystathionine + H2O <=> Selenohomocysteine + Ammonia + Pyruvate (R04941, EC 4.4.1.13). Catalysed by cysteine-S-conjugate beta-lyase: A0J50_01980.
* Selenohomocysteine => L-Selenomethionine. Selenohomocysteine + 5-Methyltetrahydropteroyltri-L-glutamate <=> L-Selenomethionine + Tetrahydropteroyltri-L-glutamate (R09365, EC 2.1.1.14). Catalysed by 5-methyltetrahydropteroyltriglutamate--homocysteine methyltransferase: A0J50_13840.
* Selenite => Hydrogen selenide. Hydrogen selenide + 3 NADP+ + 3 H2O <=> Selenite + 3 NADPH + 5 H+ (R03596, EC 1.8.1.9). Catalysed by thioredoxin reductase (NADPH): A0J50_13145, A0J50_14490.
* Methylselenic acid => Methaneselenol. 2 NADPH + 2 H+ + Methylselenic acid <=> 2 NADP+ + 2 H2O + Methaneselenol (R09372, EC 1.8.1.9). Catalysed by thioredoxin reductase (NADPH): A0J50_13145, A0J50_14490.
